Pyrimidine catabolism in Streptococcus cristatus LRIIBV4
Subsystem of AGORA2 Streptococcus cristatus LRIIBV4, a genome-scale metabolic model of Streptococcus cristatus LRIIBV4, version 2.01. It holds 11 reactions and 7 genes.

1. DCMP Deaminase (DCMPDA), EC 3.5.4.12
   dCMP + H2O + H+ <-> dUMP + Ammonium  (cytosol)
   Genes: ADF95_RS00830

2. 5-Nucleotidase (dUMP) (NTD1), EC 3.1.3.5, 3.1.3.89
   dUMP + H2O -> Deoxyuridine + phosphate  (cytosol)
   Genes: ADF95_RS09080

3. DUTP Diphosphatase (DUTPDP), EC 3.6.1.-, 3.6.1.23, 3.6.1.9
   dUTP + H2O -> dUMP + H+ + Diphosphate  (cytosol)
   Genes: ADF95_RS05670

4. 5-Nucleotidase (UMP) (NTD2), EC 3.1.3.5
   H2O + UMP -> phosphate + Uridine  (cytosol)
   Genes: ADF95_RS09080

5. Pyrimidine-Nucleoside Phosphorylase (Uracil) (PYNP2r), EC 2.4.2.2, 2.4.2.3
   phosphate + Uridine <-> alpha-D-Ribose 1-phosphate + uracil  (cytosol)
   Genes: ADF95_RS04135 or (ADF95_RS05355 or ADF95_RS08930)

6. pyrimidine nucleoside phosphorylase cytosine (PYNP1r), EC 2.4.2.2
   cytosine + alpha-D-Ribose 1-phosphate <-> Cytidine + phosphate  (cytosol)
   Genes: ADF95_RS04135

7. Cytidine Deaminase (CYTD), EC 3.5.4.5
   Cytidine + H2O + H+ -> Ammonium + Uridine  (cytosol)
   Genes: ADF95_RS04145

8. 5-Nucleotidase (dCMP) (NTD3), EC 3.1.3.5, 3.1.3.89
   dCMP + H2O -> Deoxycytidine + phosphate  (cytosol)
   Genes: ADF95_RS09080

9. Deoxycytidine Deaminase (DCYTD), EC 3.5.4.5
   Deoxycytidine + H2O + H+ -> Deoxyuridine + Ammonium  (cytosol)
   Genes: ADF95_RS04145

10. 5-Nucleotidase (CMP) (NTD4), EC 3.1.3.5, 3.1.3.91
   CMP + H2O -> Cytidine + phosphate  (cytosol)
   Genes: ADF95_RS09080

11. 5-Nucleotidase (dTMP) (NTD5), EC 3.1.3.35, 3.1.3.5, 3.1.3.89
   dTMP + H2O -> phosphate + Thymidine  (cytosol)
   Genes: ADF95_RS09080